CDP-diacylglycerol biosynthesis II in Phenylobacterium zucineum
Subsystem of Phenylobacterium-zucineum (paromita98/RECONSTRUCTION-OF-GENOME-SCALE-METABOLIC-MODEL), a genome-scale metabolic model of Phenylobacterium zucineum. It holds 34 reactions and 1 gene.

1. sn-Glycerol-3-phosphate:NAD+ 2-oxidoreductase (rxn00611_c0), EC 1.1.1.94
   H+ + NADH + Glycerone-phosphate → NAD + Glycerol-3-phosphate  (cytosol)
   Genes: NC_011144_1_3856386_3857354

2. sn-Glycerol-3-phosphate:NADP+ 2-oxidoreductase (rxn00612_c0), EC 1.1.1.94
   H+ + NADPH + Glycerone-phosphate → NADP + Glycerol-3-phosphate  (cytosol)
   Genes: NC_011144_1_3856386_3857354

3. Acyl-CoA:2-acyl-sn-glycerol-3-phosphate O-acyltransferase (rxn06141_c0), EC 2.3.1.51
   Acyl-CoA + 2-Acyl-sn-glycerol 3-phosphate → H+ + CoA + 1,2-diacyl-sn-glycerol 3-phosphate  (cytosol)

4. CTP:phosphatidate cytidyltransferase (rxn06043_c0), EC 2.7.7.41
   CTP + 1,2-diacyl-sn-glycerol 3-phosphate ⇌ H+ + PPi + CDP-diacylglycerol  (cytosol)

5. 1-tetradecanoyl-sn-glycerol 3-phosphate O-acyltransferase (n-C12:0) (rxn08083_c0), EC 2.3.1.51
   H+ + Dodecanoyl-ACP + 1-dodecanoyl-sn-glycerol 3-phosphate → ACP + 1,2-didodecanoyl-sn-glycerol 3-phosphate  (cytosol)

6. 1-tetradecanoyl-sn-glycerol 3-phosphate O-acyltransferase (n-C14:0) (rxn08084_c0), EC 2.3.1.51
   H+ + Myristoyl-ACP + 1-tetradecanoyl-sn-glycerol 3-phosphate ⇌ ACP + 1,2-ditetradecanoyl-sn-glycerol 3-phosphate  (cytosol)

7. CDP-diacylglycerol synthetase (n-C14:0) (rxn08307_c0), EC 2.7.7.41
   CTP + 1,2-ditetradecanoyl-sn-glycerol 3-phosphate → H+ + PPi + CDP-1,2-ditetradecanoylglycerol  (cytosol)

8. CDP-diacylglycerol synthetase (n-C12:0) (rxn08306_c0), EC 2.7.7.41
   CTP + 1,2-didodecanoyl-sn-glycerol 3-phosphate → H+ + PPi + CDP-1,2-didodecanoylglycerol  (cytosol)

9. 1-tetradec-7-enoyl-sn-glycerol 3-phosphate O-acyltransferase (n-C14:1) (rxn08085_c0), EC 2.3.1.51
   Tetradecenoyl-ACP + 1-tetradec-7-enoyl-sn-glycerol 3-phosphate → ACP + 1,2-ditetradec-7-enoyl-sn-glycerol 3-phosphate  (cytosol)

10. CDP-diacylglycerol synthetase (n-C14:1) (rxn08308_c0), EC 2.7.7.41
   CTP + 1,2-ditetradec-7-enoyl-sn-glycerol 3-phosphate → H+ + PPi + CDP-1,2-ditetradec-7-enoylglycerol  (cytosol)

11. 1-hexadecanoyl-sn-glycerol 3-phosphate O-acyltransferase (n-C16:0) (rxn08086_c0), EC 2.3.1.51
   Palmitoyl-ACP + 1-hexadecanoyl-sn-glycerol 3-phosphate → ACP + 1,2-dihexadecanoyl-sn-glycerol 3-phosphate  (cytosol)

12. CDP-diacylglycerol synthetase (n-C16:0) (rxn08309_c0), EC 2.7.7.41
   CTP + 1,2-dihexadecanoyl-sn-glycerol 3-phosphate → H+ + PPi + CDP-1,2-dihexadecanoylglycerol  (cytosol)

13. 1-hexadec-7-enoyl-sn-glycerol 3-phosphate O-acyltransferase (n-C16:1) (rxn08087_c0), EC 2.3.1.51
   Hexadecenoyl-ACP + 1-hexadec-9-enoyl-sn-glycerol 3-phosphate → ACP + 1,2-dihexadec-9-enoyl-sn-glycerol 3-phosphate  (cytosol)

14. CDP-diacylglycerol synthetase (n-C16:1) (rxn08310_c0), EC 2.7.7.41
   CTP + 1,2-dihexadec-9-enoyl-sn-glycerol 3-phosphate → H+ + PPi + CDP-1,2-dihexadec-9-enoylglycerol  (cytosol)

15. 1-octadecanoyl-sn-glycerol 3-phosphate O-acyltransferase (n-C18:0) (rxn08088_c0), EC 2.3.1.51
   H+ + Octadecanoyl-ACP + 1-octadecanoyl-sn-glycerol 3-phosphate → ACP + 1,2-dioctadecanoyl-sn-glycerol 3-phosphate  (cytosol)

16. CDP-diacylglycerol synthetase (n-C18:0) (rxn08311_c0), EC 2.7.7.41
   CTP + 1,2-dioctadecanoyl-sn-glycerol 3-phosphate → H+ + PPi + CDP-1,2-dioctadecanoylglycerol  (cytosol)

17. 1-octadec-7-enoyl-sn-glycerol 3-phosphate O-acyltransferase (n-C18:1) (rxn08089_c0), EC 2.3.1.51
   Octadecenoyl-ACP + 1-octadec-11-enoyl-sn-glycerol 3-phosphate → ACP + 1,2-dioctadec-11-enoyl-sn-glycerol 3-phosphate  (cytosol)

18. CDP-diacylglycerol synthetase (n-C18:1) (rxn08312_c0), EC 2.7.7.41
   CTP + 1,2-dioctadec-11-enoyl-sn-glycerol 3-phosphate → H+ + PPi + CDP-1,2-dioctadec-11-enoylglycerol  (cytosol)

19. palmitoyl-1-acylglycerol-3-phosphate O-acyltransferase (rxn10211_c0), EC 2.3.1.51
   Palmitoyl-CoA + 1-hexadecanoyl-sn-glycerol 3-phosphate → CoA + 1,2-dihexadecanoyl-sn-glycerol 3-phosphate  (cytosol)

20. myristoyl-1-acylglycerol-3-phosphate O-acyltransferase (rxn10212_c0), EC 2.3.1.51
   H+ + Myristoyl-CoA + 1-tetradecanoyl-sn-glycerol 3-phosphate → CoA + 1,2-ditetradecanoyl-sn-glycerol 3-phosphate  (cytosol)

21. stearoyl-1-acylglycerol-3-phosphate O-acyltransferase (rxn10213_c0), EC 2.3.1.51
   H+ + strcoa + 1-octadecanoyl-sn-glycerol 3-phosphate → CoA + 1,2-dioctadecanoyl-sn-glycerol 3-phosphate  (cytosol)

22. isoheptadecanoyl-1-acylglycerol-3-phosphate O-acyltransferase (rxn10214_c0), EC 2.3.1.51
   fa11coa + 1-isoheptadecanoyl-sn-glycerol 3-phosphate → H+ + CoA + 1,2-diisoheptadecanoyl-sn-glycerol 3-phosphate  (cytosol)

23. isoheptadecanoyl-phosphatidate cytidylyltransferase (rxn10220_c0), EC 2.7.7.41
   CTP + 1,2-diisoheptadecanoyl-sn-glycerol 3-phosphate ⇌ H+ + PPi + CDP-1,2-diisoheptadecanoylglycerol  (cytosol)

24. anteisoheptadecanoyl-1-acylglycerol-3-phosphate O-acyltransferase (rxn10215_c0), EC 2.3.1.51
   fa12coa + 1-anteisoheptadecanoyl-sn-glycerol 3-phosphate → H+ + CoA + 1,2-dianteisoheptadecanoyl-sn-glycerol 3-phosphate  (cytosol)

25. anteisoheptadecanoyl-phosphatidate cytidylyltransferase (rxn10221_c0), EC 2.7.7.41
   CTP + 1,2-dianteisoheptadecanoyl-sn-glycerol 3-phosphate ⇌ H+ + PPi + CDP-1,2-dianteisoheptadecanoylglycerol  (cytosol)

26. isotetradecanoyl-1-acylglycerol-3-phosphate O-acyltransferase (rxn10216_c0), EC 2.3.1.51
   fa1coa + 1-isotetradecanoyl-sn-glycerol 3-phosphate → H+ + CoA + 1,2-diisotetradecanoyl-sn-glycerol 3-phosphate  (cytosol)

27. isotetradecanoyl-phosphatidate cytidylyltransferase (rxn10222_c0), EC 2.7.7.41
   CTP + 1,2-diisotetradecanoyl-sn-glycerol 3-phosphate ⇌ H+ + PPi + CDP-1,2-diisotetradecanoylglycerol  (cytosol)

28. isopentadecanoyl-1-acylglycerol-3-phosphate O-acyltransferase (rxn10217_c0), EC 2.3.1.51
   fa3coa + 1-isopentadecanoyl-sn-glycerol 3-phosphate → H+ + CoA + 1,2-diisopentadecanoyl-sn-glycerol 3-phosphate  (cytosol)

29. isopentadecanoyl-phosphatidate cytidylyltransferase (rxn10223_c0), EC 2.7.7.41
   CTP + 1,2-diisopentadecanoyl-sn-glycerol 3-phosphate ⇌ H+ + PPi + CDP-1,2-diisopentadecanoylglycerol  (cytosol)

30. anteisopentadecanoyl-1-acylglycerol-3-phosphate O-acyltransferase (rxn10218_c0), EC 2.3.1.51
   fa4coa + 1-anteisopentadecanoyl-sn-glycerol 3-phosphate → H+ + CoA + 1,2-dianteisopentadecanoyl-sn-glycerol 3-phosphate  (cytosol)

31. anteisopentadecanoyl-phosphatidate cytidylyltransferase (rxn10224_c0), EC 2.7.7.41
   CTP + 1,2-dianteisopentadecanoyl-sn-glycerol 3-phosphate ⇌ H+ + PPi + CDP-1,2-dianteisopentadecanoylglycerol  (cytosol)

32. isohexadecanoyl-1-acylglycerol-3-phosphate O-acyltransferase (rxn10219_c0), EC 2.3.1.51
   fa6coa + 1-isohexadecanoyl-sn-glycerol 3-phosphate → H+ + CoA + 1,2-diisohexadecanoyl-sn-glycerol 3-phosphate  (cytosol)

33. isohexadecanoyl-phosphatidate cytidylyltransferase (rxn10225_c0), EC 2.7.7.41
   CTP + 1,2-diisohexadecanoyl-sn-glycerol 3-phosphate ⇌ H+ + PPi + CDP-1,2-diisohexadecanoylglycerol  (cytosol)

34. CDP-2-O-(3'-hydroxy)geranyl-3-O-geranyl-sn-glycerol synthase (rxn10457_c0), EC 2.7.7.41
   CTP + 2-O-(3’-hydroxy)geranyl-3-O-geranyl-sn-glycerol → PPi + CDP-2-O-(3’-hydroxy)geranyl-3-O-geranyl-sn-glycerol  (cytosol)